Tryptophan metabolism in Acinetobacter baumannii AB 1594 8
Subsystem of AGORA2 Acinetobacter baumannii AB 1594 8, a genome-scale metabolic model of Acinetobacter baumannii AB 1594 8, version 2.01. It holds 11 reactions and 21 genes.

1. Acetyl Coenzyme A C-Acetyltransferase (ACACT1r), EC 2.3.1.9
   2 Acetyl-CoA ⇌ Acetoacetyl-CoA + CoA  (cytosol)
   Genes: (B743_RS0103865 or B743_RS0111315 or B743_RS0111300 or B743_RS0111255 or B743_RS0116165) or (B743_RS0111315 or B743_RS0102670 or B743_RS0116165 or B743_RS0118460 or B743_RS0111300 or B743_RS0111255 or B743_RS0103865 or B743_RS0110670)

2. anthranilate synthase (ANS), EC 4.1.3.27
   chorismate + L-glutamine → anthranilate + L-glutamate + H+ + Pyruvate  (cytosol)
   Genes: 1221247.3.2756_1.peg or 1221247.3.573_2.peg

3. anthranilate phosphoribosyltransferase (ANPRT), EC 2.4.2.18
   anthranilate + 5-Phospho-alpha-D-ribose 1-diphosphate → Diphosphate + N-(5-Phospho-D-ribosyl)anthranilate  (cytosol)
   Genes: 1221247.3.576_5.peg

4. phosphoribosylanthranilate isomerase (PRAI), EC 5.3.1.24
   N-(5-Phospho-D-ribosyl)anthranilate ⇌ 1-(2-Carboxyphenylamino)-1-deoxy-D-ribulose 5-phosphate  (cytosol)
   Genes: 1221247.3.2090_6.peg

5. indole-3-glycerol-phosphate synthase (IGPS), EC 4.1.1.48
   1-(2-Carboxyphenylamino)-1-deoxy-D-ribulose 5-phosphate + H+ → C-(3-Indolyl)-glycerol 3-phosphate + CO2 + H2O  (cytosol)
   Genes: 1221247.3.577_9.peg

6. tryptophan synthase (indoleglycerol phosphate) (TRPS1), EC 4.2.1.20
   C-(3-Indolyl)-glycerol 3-phosphate + L-serine → Glyceraldehyde 3-phosphate + H2O + L-tryptophan  (cytosol)
   Genes: 1221247.3.2091_11.peg or 1221247.3.2097_10.peg

7. (1S,2R)-1-C-(indol-3-yl)glycerol 3-phosphate (TRPS3r), EC 4.2.1.20
   C-(3-Indolyl)-glycerol 3-phosphate ⇌ Glyceraldehyde 3-phosphate + Indole  (cytosol)
   Genes: B743_RS0111175 and B743_RS0111150

8. tryptophan synthase (indole) (TRPS2), EC 4.2.1.122, 4.2.1.20
   Indole + L-serine → H2O + L-tryptophan  (cytosol)
   Genes: B743_RS0111150 and B743_RS0111175

9. anthranilate synthase 2 (ANS2), EC 4.1.3.27
   chorismate + Ammonium → anthranilate + H2O + H+ + Pyruvate  (cytosol)
   Genes: B743_RS0103000 and B743_RS0114575

10. N-Formyl-L-Kynurenine Amidohydrolase (FKYNH), EC 3.5.1.9
   N-formyl-L-kynurenine + H2O → L-kynurenine + Formate + H+  (cytosol)
   Genes: B743_RS0112225

11. 3-Hydroxy-L-Kynurenine Hydrolase (HKYNH), EC 3.7.1.3
   H2O + 3-hydroxy-L-kynurenine → 3-hydroxyanthranilate + L-alanine  (cytosol)
   Genes: B743_RS0112215

Genes: B743_RS0103865, B743_RS0111315, B743_RS0111300, B743_RS0111255, B743_RS0116165, B743_RS0102670, B743_RS0118460, B743_RS0110670, 1221247.3.576_5.peg, 1221247.3.2756_1.peg, 1221247.3.573_2.peg, B743_RS0103000, B743_RS0114575, B743_RS0112225, B743_RS0112215, 1221247.3.577_9.peg, 1221247.3.2090_6.peg, 1221247.3.2091_11.peg, 1221247.3.2097_10.peg, B743_RS0111150, B743_RS0111175